GEM-MIT1002_Prokka_SEED_model (C-CoMP-STC/GEM-mit1002): Propanoate metabolism
Organism: Alteromonas macleodii
11 reactions and 12 genes.
The model file names no subsystems; reactions are grouped by the subsystem or pathway that their identifiers have in BiGG, VMH, KEGG or MetaCyc, so a group may be only a fragment of its pathway.

1. ATP propanoate phosphotransferase, EC 2.7.2.1, 2.7.2.15
   ATP + Propionate ⇌ ADP + Propionyl phosphate  (cytosol_0)
   Genes: MIT1002_01473

2. propanoyl CoA phosphate propanoyltransferase, EC 2.3.1.-, 2.3.1.222, 2.3.1.8
   Phosphate + Propionyl-CoA ⇌ CoA + Propionyl phosphate  (cytosol_0)
   Genes: MIT1002_01474

3. 2S 3R 3 hydroxybutane 1 2 3 tricarboxylate pyruvate lyase succinate forming, EC 4.1.3.30
   Methylisocitrate ⇌ Pyruvate + Succinate  (cytosol_0)
   Genes: MIT1002_03129

4. Malonyl CoA pyruvate carboxytransferase, EC 2.1.3.1
   Pyruvate + Malonyl-CoA ⇌ Acetyl-CoA + Oxaloacetate  (cytosol_0)
   Genes: MIT1002_01668

5. (S)-2-Methyl-3-oxopropanoyl-CoA:pyruvate carboxyltransferase, EC 2.1.3.1
   Pyruvate + D-methylmalonyl-CoA ⇌ Oxaloacetate + Propionyl-CoA  (cytosol_0)
   Genes: MIT1002_01668

6. propanoyl CoA oxaloacetate C propanoyltransferase thioester hydrolysing 1 carboxyethyl forming, EC 2.3.3.5, 4.1.3.31
   H2O + Oxaloacetate + Propionyl-CoA → CoA + H+ + 2-Methylcitrate  (cytosol_0)
   Genes: MIT1002_03130

7. glycerone phosphate phosphate lyase methylglyoxal forming, EC 4.2.3.3
   Glycerone-phosphate → Phosphate + 2-Oxopropanal  (cytosol_0)
   Genes: MIT1002_00472

8. ATP propanoate adenylyltransferase, EC 6.2.1.1, 6.2.1.17
   ATP + Propionate → PPi + Propionyladenylate  (cytosol_0)
   Genes: MIT1002_03516 or MIT1002_01463

9. Propionyladenylate CoA propionyltransferase, EC 6.2.1.1, 6.2.1.17
   CoA + Propionyladenylate → AMP + H+ + Propionyl-CoA  (cytosol_0)
   Genes: MIT1002_03516 or MIT1002_01463

10. Propane-1,2-diol:NAD+ oxidoreductase, EC 1.1.1.77
   NAD + 1,2-Propanediol ⇌ NADH + H+ + L-Lactaldehyde  (cytosol_0)
   Genes: MIT1002_01447

11. Propane-1,3-diol:NAD+ 1-oxidoreductase, EC 1.1.1.1, 1.1.1.202
   NADH + H+ + Propanal ⇌ NAD + Optal  (cytosol_0)
   Genes: MIT1002_02315 or MIT1002_03255 or MIT1002_00636

Genes: MIT1002_01474, MIT1002_01473, MIT1002_01668, MIT1002_03130, MIT1002_03129, MIT1002_00472, MIT1002_03516, MIT1002_01463, MIT1002_01447, MIT1002_02315, MIT1002_03255, MIT1002_00636